Biosynthesis of cofactors - Mahella australiensis
KEGG pathway mas01240
Organism: Mahella australiensis (Prokaryotes > Bacteria > Clostridia > Mahella)
Genes are placed on KEGG's reference pathway by orthology. The organism may not use every step.
Class: Pathway map

## Cobalamin biosynthesis, cobyrinate a,c-diamide => cobalamin (module M00122, complete in this genome)
(1) Cob(II)yrinate a,c diamide => Adenosyl cobyrinate a,c diamide. 2 ATP + 2 Cob(II)yrinate a,c diamide + [Reduced NADPH---hemoprotein reductase] <=> 2 Triphosphate + 2 Adenosyl cobyrinate a,c diamide + [Oxidized NADPH---hemoprotein reductase] (R12184, EC 2.5.1.17). Catalysed by cob(I)alamin adenosyltransferase: Mahau_1399.
(2) Adenosyl cobyrinate a,c diamide => Adenosyl cobyrinate hexaamide. Adenosyl cobyrinate a,c diamide + 4 L-Glutamine + 4 ATP + 4 H2O <=> Adenosyl cobyrinate hexaamide + 4 L-Glutamate + 4 Orthophosphate + 4 ADP (R05225, EC 6.3.5.10). Catalysed by adenosylcobyric acid synthase: Mahau_0756.
(3) Adenosyl cobyrinate hexaamide => Adenosyl cobinamide. ATP + Adenosyl cobyrinate hexaamide + (R)-1-Aminopropan-2-ol <=> ADP + Orthophosphate + Adenosyl cobinamide (R07302, EC 6.3.1.10). Catalysed by adenosylcobinamide-phosphate synthase: Mahau_0757.
(4) Adenosyl cobinamide => Adenosyl cobinamide phosphate. Adenosyl cobinamide + ATP <=> Adenosyl cobinamide phosphate + ADP (R05221, EC 2.7.1.156). Catalysed by adenosylcobinamide kinase / adenosylcobinamide-phosphate guanylyltransferase: Mahau_1099. Alternatively: Adenosyl cobinamide + GTP <=> Adenosyl cobinamide phosphate + GDP (R06558, EC 2.7.1.156). Catalysed by adenosylcobinamide kinase / adenosylcobinamide-phosphate guanylyltransferase: Mahau_1099.
- Alternative to steps 3-4: Adenosyl cobyrinate hexaamide => Adenosyl cobinamide phosphate. Adenosyl cobyrinate hexaamide + D-1-Aminopropan-2-ol O-phosphate + ATP <=> Adenosyl cobinamide phosphate + ADP + Orthophosphate (R06529, EC 6.3.1.10). Catalysed by adenosylcobinamide-phosphate synthase: Mahau_0757.
(5) Adenosyl cobinamide phosphate => Adenosine-GDP-cobinamide. Adenosyl cobinamide phosphate + GTP <=> Adenosine-GDP-cobinamide + Diphosphate (R05222, EC 2.7.7.62). Catalysed by adenosylcobinamide kinase / adenosylcobinamide-phosphate guanylyltransferase: Mahau_1099.
(6) New starting compound: Dimethylbenzimidazole => N1-(5-Phospho-alpha-D-ribosyl)-5,6-dimethylbenzimidazole. Nicotinate D-ribonucleotide + Dimethylbenzimidazole <=> Nicotinate + N1-(5-Phospho-alpha-D-ribosyl)-5,6-dimethylbenzimidazole + H+ (R04148, EC 2.4.2.21). Catalysed by nicotinate-nucleotide--dimethylbenzimidazole phosphoribosyltransferase: Mahau_1080.
(7) N1-(5-Phospho-alpha-D-ribosyl)-5,6-dimethylbenzimidazole => alpha-Ribazole. N1-(5-Phospho-alpha-D-ribosyl)-5,6-dimethylbenzimidazole + H2O <=> alpha-Ribazole + Orthophosphate (R04594, EC 3.1.3.73). Catalysed by alpha-ribazole phosphatase: Mahau_0214.
(8) Adenosine-GDP-cobinamide + alpha-Ribazole => Cobamide coenzyme. Cobamide coenzyme + GMP <=> Adenosine-GDP-cobinamide + alpha-Ribazole (R05223, EC 2.7.8.26). Catalysed by adenosylcobinamide-GDP ribazoletransferase: Mahau_1100.

## Siroheme biosynthesis, glutamyl-tRNA => siroheme (module M00846, complete in this genome)
(1) L-Glutamyl-tRNA(Glu) => (S)-4-Amino-5-oxopentanoate. L-Glutamyl-tRNA(Glu) + NADPH + H+ <=> (S)-4-Amino-5-oxopentanoate + tRNA(Glu) + NADP+ (R04109, EC 1.2.1.70). Catalysed by glutamyl-tRNA reductase: Mahau_1237.
(2) (S)-4-Amino-5-oxopentanoate => 5-Aminolevulinate. 5-Aminolevulinate <=> (S)-4-Amino-5-oxopentanoate (R02272, EC 5.4.3.8). Catalysed by glutamate-1-semialdehyde 2,1-aminomutase: Mahau_1242.
(3) 5-Aminolevulinate => Porphobilinogen. 2 5-Aminolevulinate <=> Porphobilinogen + 2 H2O (R00036, EC 4.2.1.24). Catalysed by porphobilinogen synthase: Mahau_1240.
(4) Porphobilinogen => Hydroxymethylbilane. 4 Porphobilinogen + H2O <=> Hydroxymethylbilane + 4 Ammonia (R00084, EC 2.5.1.61). Catalysed by hydroxymethylbilane synthase: Mahau_1238.
(5) Hydroxymethylbilane => Uroporphyrinogen III. Hydroxymethylbilane <=> Uroporphyrinogen III + H2O (R03165, EC 4.2.1.75). Catalysed by uroporphyrinogen III methyltransferase / synthase: Mahau_1239.
(6) Uroporphyrinogen III => Precorrin 2. 2 S-Adenosyl-L-methionine + Uroporphyrinogen III <=> 2 S-Adenosyl-L-homocysteine + Precorrin 2 (R03194, EC 2.1.1.107). Catalysed by uroporphyrinogen III methyltransferase / synthase: Mahau_1239.
(7) Precorrin 2 => Sirohydrochlorin. Precorrin 2 + NAD+ <=> Sirohydrochlorin + NADH + H+ (R03947, EC 1.3.1.76). Catalysed by precorrin-2 dehydrogenase: Mahau_1241.
(8) Sirohydrochlorin => Siroheme. Siroheme + 2 H+ <=> Fe2+ + Sirohydrochlorin (R02864, EC 4.99.1.4). Catalysed by sirohydrochlorin ferrochelatase: Mahau_1225.

## NAD biosynthesis, aspartate => quinolinate => NAD (module M00115, complete in this genome)
(1) L-Aspartate => Iminoaspartate. L-Aspartate + Oxygen <=> Iminoaspartate + Hydrogen peroxide (R00481, EC 1.4.3.16). Catalysed by L-aspartate oxidase: Mahau_1142.
(2) Iminoaspartate => Quinolinate. Quinolinate + 2 H2O + Orthophosphate <=> Iminoaspartate + Glycerone phosphate (R04292, EC 2.5.1.72). Catalysed by quinolinate synthase: Mahau_1143.
(3) Quinolinate => Nicotinate D-ribonucleotide. Nicotinate D-ribonucleotide + Diphosphate + CO2 <=> Quinolinate + 5-Phospho-alpha-D-ribose 1-diphosphate (R03348, EC 2.4.2.19). Catalysed by nicotinate-nucleotide pyrophosphorylase (carboxylating): Mahau_1141.
(4) Nicotinate D-ribonucleotide => Deamino-NAD+. ATP + Nicotinate D-ribonucleotide <=> Diphosphate + Deamino-NAD+ (R03005, EC 2.7.7.18). Catalysed by nicotinate-nucleotide adenylyltransferase: Mahau_0709.
(5) Deamino-NAD+ => NAD+. ATP + Deamino-NAD+ + Ammonia <=> AMP + Diphosphate + NAD+ (R00189, EC 6.3.1.5). Catalysed by NAD+ synthase: Mahau_1026. Alternatively: ATP + Deamino-NAD+ + L-Glutamine + H2O <=> AMP + Diphosphate + NAD+ + L-Glutamate (R00257, EC 6.3.5.1). Catalysed by NAD+ synthase (glutamine-hydrolysing): Mahau_0449.

## Coenzyme A biosynthesis, pantothenate => CoA (module M00120, complete in this genome)
(1) Pantothenate => D-4'-Phosphopantothenate. ATP + Pantothenate <=> ADP + D-4'-Phosphopantothenate (R03018, EC 2.7.1.33). Catalysed by type III pantothenate kinase: Mahau_1462.
(2) D-4'-Phosphopantothenate => (R)-4'-Phosphopantothenoyl-L-cysteine. CTP + D-4'-Phosphopantothenate + L-Cysteine <=> CMP + Diphosphate + (R)-4'-Phosphopantothenoyl-L-cysteine (R04231, EC 6.3.2.5). Catalysed by phosphopantothenoylcysteine decarboxylase / phosphopantothenate---cysteine ligase: Mahau_0981.
(3) (R)-4'-Phosphopantothenoyl-L-cysteine => Pantetheine 4'-phosphate. (R)-4'-Phosphopantothenoyl-L-cysteine <=> Pantetheine 4'-phosphate + CO2 (R03269, EC 4.1.1.36). Catalysed by phosphopantothenoylcysteine decarboxylase / phosphopantothenate---cysteine ligase: Mahau_0981.
(4) Pantetheine 4'-phosphate => Dephospho-CoA. ATP + Pantetheine 4'-phosphate <=> Diphosphate + Dephospho-CoA (R03035, EC 2.7.7.3). Catalysed by pantetheine-phosphate adenylyltransferase: Mahau_0999.
(5) Dephospho-CoA => CoA. ATP + Dephospho-CoA <=> ADP + CoA (R00130, EC 2.7.1.24). Catalysed by dephospho-CoA kinase: Mahau_1180.

## C1-unit interconversion, prokaryotes (module M00140, complete in this genome)
(1) Tetrahydrofolate => 5,10-Methylenetetrahydrofolate. 5,10-Methylenetetrahydrofolate + Glycine + H2O <=> Tetrahydrofolate + L-Serine (R00945, EC 2.1.2.1). Catalysed by glycine hydroxymethyltransferase: Mahau_0939.
(2) 5,10-Methylenetetrahydrofolate <=> 5,10-Methenyltetrahydrofolate. 5,10-Methylenetetrahydrofolate + NADP+ <=> 5,10-Methenyltetrahydrofolate + NADPH (R01220, EC 1.5.1.5). Catalysed by methylenetetrahydrofolate dehydrogenase (NADP+) / methenyltetrahydrofolate cyclohydrolase: 5 (Mahau_0785).
(3) 5,10-Methenyltetrahydrofolate <=> 10-Formyltetrahydrofolate. 5,10-Methenyltetrahydrofolate + H2O <=> 10-Formyltetrahydrofolate + H+ (R01655, EC 3.5.4.9). Catalysed by methylenetetrahydrofolate dehydrogenase (NADP+) / methenyltetrahydrofolate cyclohydrolase: 5.
(4) 10-Formyltetrahydrofolate => Tetrahydrofolate. Tetrahydrofolate + Formate + ATP <=> ADP + Orthophosphate + 10-Formyltetrahydrofolate (R00943, EC 6.3.4.3). Catalysed by formate--tetrahydrofolate ligase: Mahau_0889.

## Cobalamin biosynthesis, anaerobic, uroporphyrinogen III => sirohydrochlorin => cobyrinate a,c-diamide (module M00924, partly present)
(1) Uroporphyrinogen III => Precorrin 2. Reaction R03194 (Mahau_1239), as in step 6 of module M00846.
(2) Precorrin 2 => Sirohydrochlorin. Reaction R03947 (Mahau_1241), as in step 7 of module M00846.
(3) Sirohydrochlorin => Cobalt-sirohydrochlorin. Reaction R05807. No gene is listed for this step.
(4) Cobalt-sirohydrochlorin => Cobalt-factor III. Cobalt-sirohydrochlorin + S-Adenosyl-L-methionine <=> Cobalt-factor III + S-Adenosyl-L-homocysteine (R05808, EC 2.1.1.151). Catalysed by precorrin-2/cobalt-factor-2 C20-methyltransferase: Mahau_1233.
(5) Cobalt-factor III => Cobalt-precorrin 4. S-Adenosyl-L-methionine + Cobalt-factor III + Reduced acceptor <=> S-Adenosyl-L-homocysteine + Cobalt-precorrin 4 + Acceptor (R11580, EC 2.1.1.272). Catalysed by precorrin-3B C17-methyltransferase / cobalt-factor III methyltransferase: Mahau_1236.
(6) Cobalt-precorrin 4 => Cobalt-precorrin 5A. Cobalt-precorrin 4 + S-Adenosyl-L-methionine <=> Cobalt-precorrin 5A + S-Adenosyl-L-homocysteine (R05810, EC 2.1.1.271). Catalysed by precorrin-4/cobalt-precorrin-4 C11-methyltransferase: Mahau_1234.
(7) Cobalt-precorrin 5A => Cobalt-precorrin 5B. Cobalt-precorrin 5A + H2O <=> Cobalt-precorrin 5B + Acetaldehyde (R07772, EC 3.7.1.12). Catalysed by cobalt-precorrin 5A hydrolase: Mahau_1235.
(8) Cobalt-precorrin 5B => Cobalt-precorrin 6. Reaction R07773. No gene is listed for this step.
(9) Cobalt-precorrin 6 => Cobalt-dihydro-precorrin 6. Reaction R05812. No gene is listed for this step.
(10) Cobalt-dihydro-precorrin 6 => Cobalt-precorrin 7. Cobalt-dihydro-precorrin 6 + S-Adenosyl-L-methionine <=> Cobalt-precorrin 7 + S-Adenosyl-L-homocysteine + CO2 (R07774, EC 2.1.1.196). Catalysed by cobalt-precorrin-6B (C15)-methyltransferase: Mahau_1232.
(11) Cobalt-precorrin 7 => Cobalt-precorrin 8. Cobalt-precorrin 7 + S-Adenosyl-L-methionine <=> Cobalt-precorrin 8 + S-Adenosyl-L-homocysteine (R07775, EC 2.1.1.289). Catalysed by cobalt-precorrin-7 (C5)-methyltransferase: Mahau_1231.
(12) Cobalt-precorrin 8 <=> Cobyrinate (R05814, EC 5.4.99.60). Catalysed by precorrin-8X/cobalt-precorrin-8 methylmutase: Mahau_1226.
(13) Cobyrinate => Cob(II)yrinate a,c diamide. Cobyrinate + 2 L-Glutamine + 2 ATP + 2 H2O <=> Cob(II)yrinate a,c diamide + 2 L-Glutamate + 2 ADP + 2 Orthophosphate (R05815, EC 6.3.5.11). Catalysed by cobyrinic acid a,c-diamide synthase: Mahau_1224.

## Riboflavin biosynthesis, plants and bacteria, GTP => riboflavin/FMN/FAD (module M00125, partly present)
(1) GTP => 2,5-Diamino-6-(5-phospho-D-ribosylamino)pyrimidin-4(3H)-one. GTP + 4 H2O <=> Formate + 2,5-Diamino-6-(5-phospho-D-ribosylamino)pyrimidin-4(3H)-one + 2 Orthophosphate (R00425, EC 3.5.4.25). Catalysed by 3,4-dihydroxy 2-butanone 4-phosphate synthase / GTP cyclohydrolase II: Mahau_1519.
(2) 2,5-Diamino-6-(5-phospho-D-ribosylamino)pyrimidin-4(3H)-one => 5-Amino-6-(5'-phosphoribosylamino)uracil. 2,5-Diamino-6-(5-phospho-D-ribosylamino)pyrimidin-4(3H)-one + H2O <=> 5-Amino-6-(5'-phosphoribosylamino)uracil + Ammonia (R03459, EC 3.5.4.26). Catalysed by diaminohydroxyphosphoribosylaminopyrimidine deaminase / 5-amino-6-(5-phosphoribosylamino)uracil reductase: Mahau_1521.
(3) 5-Amino-6-(5'-phosphoribosylamino)uracil => 5-Amino-6-(5'-phospho-D-ribitylamino)uracil. 5-Amino-6-(5'-phospho-D-ribitylamino)uracil + NADP+ <=> 5-Amino-6-(5'-phosphoribosylamino)uracil + NADPH + H+ (R03458, EC 1.1.1.193). Catalysed by diaminohydroxyphosphoribosylaminopyrimidine deaminase / 5-amino-6-(5-phosphoribosylamino)uracil reductase: Mahau_1521.
(4) 5-Amino-6-(5'-phospho-D-ribitylamino)uracil => 5-Amino-6-(1-D-ribitylamino)uracil. Reaction R07280. No gene is listed for this step.
(5) New starting compound: D-Ribulose 5-phosphate => L-3,4-Dihydroxybutan-2-one 4-phosphate. D-Ribulose 5-phosphate <=> L-3,4-Dihydroxybutan-2-one 4-phosphate + Formate (R07281, EC 4.1.99.12). Catalysed by 3,4-dihydroxy 2-butanone 4-phosphate synthase / GTP cyclohydrolase II: Mahau_1519.
(6) 5-Amino-6-(1-D-ribitylamino)uracil + L-3,4-Dihydroxybutan-2-one 4-phosphate => 6,7-Dimethyl-8-(D-ribityl)lumazine. 5-Amino-6-(1-D-ribitylamino)uracil + L-3,4-Dihydroxybutan-2-one 4-phosphate <=> 6,7-Dimethyl-8-(D-ribityl)lumazine + 2 H2O + Orthophosphate (R04457, EC 2.5.1.78). Catalysed by 6,7-dimethyl-8-ribityllumazine synthase: Mahau_1518.
(7) 6,7-Dimethyl-8-(D-ribityl)lumazine => Riboflavin. 2 6,7-Dimethyl-8-(D-ribityl)lumazine <=> Riboflavin + 5-Amino-6-(1-D-ribitylamino)uracil (R00066, EC 2.5.1.9). Catalysed by riboflavin synthase: Mahau_1520.
(8) Riboflavin => FMN. ATP + Riboflavin <=> ADP + FMN (R00549, EC 2.7.1.26). Catalysed by riboflavin kinase / FMN adenylyltransferase: Mahau_1039.
(9) FMN => FAD. ATP + FMN <=> Diphosphate + FAD (R00161, EC 2.7.7.2). Catalysed by riboflavin kinase / FMN adenylyltransferase: Mahau_1039.

## De novo pyrimidine biosynthesis, glutamine (+ PRPP) => UMP (module M00051, partly present)
(1) L-Glutamine => Carbamoyl phosphate. 2 ATP + L-Glutamine + HCO3- + H2O <=> 2 ADP + Orthophosphate + L-Glutamate + Carbamoyl phosphate (R00575, EC 6.3.5.5). Catalysed by carbamoyl-phosphate synthase large subunit: Mahau_1421, Mahau_1566; carbamoyl-phosphate synthase small subunit: Mahau_1551.
(2) Carbamoyl phosphate => N-Carbamoyl-L-aspartate. Carbamoyl phosphate + L-Aspartate <=> Orthophosphate + N-Carbamoyl-L-aspartate (R01397, EC 2.1.3.2). Catalysed by aspartate carbamoyltransferase catalytic subunit: Mahau_1424.
(3) N-Carbamoyl-L-aspartate => (S)-Dihydroorotate. (S)-Dihydroorotate + H2O <=> N-Carbamoyl-L-aspartate (R01993, EC 3.5.2.3). Catalysed by dihydroorotase: Mahau_1423.
(4) (S)-Dihydroorotate => Orotate. (S)-Dihydroorotate + Fumarate <=> Orotate + Succinate (R01867, EC 1.3.98.1). Catalysed by dihydroorotate dehydrogenase (fumarate): Mahau_0412. Alternatively: (S)-Dihydroorotate + NAD+ <=> Orotate + H+ + NADH (R01869, EC 1.3.1.14). Catalysed by dihydroorotate dehydrogenase electron transfer subunit: Mahau_1420; dihydroorotate dehydrogenase (NAD+) catalytic subunit: Mahau_1419.
(5) Orotate + 5-Phospho-alpha-D-ribose 1-diphosphate => Orotidine 5'-phosphate. Orotidine 5'-phosphate + Diphosphate <=> Orotate + 5-Phospho-alpha-D-ribose 1-diphosphate (R01870, EC 2.4.2.10). Catalysed by orotate phosphoribosyltransferase: Mahau_1418.
(6) Orotidine 5'-phosphate => UMP. Orotidine 5'-phosphate <=> UMP + CO2 (R00965, EC 4.1.1.23). Catalysed by orotidine-5'-phosphate decarboxylase: Mahau_1422.

## Heme biosynthesis, plants and bacteria, glutamate => heme (module M00121, partly present)
(1) L-Glutamate => L-Glutamyl-tRNA(Glu). tRNA(Glu) + L-Glutamate + ATP <=> L-Glutamyl-tRNA(Glu) + Diphosphate + AMP (R05578, EC 6.1.1.24). Catalysed by nondiscriminating glutamyl-tRNA synthetase: Mahau_0695, glutamyl-tRNA synthetase (Mahau_1256).
(2) L-Glutamyl-tRNA(Glu) => (S)-4-Amino-5-oxopentanoate. Reaction R04109 (Mahau_1237), as in step 1 of module M00846.
(3) (S)-4-Amino-5-oxopentanoate => 5-Aminolevulinate. Reaction R02272 (Mahau_1242), as in step 2 of module M00846.
(4) 5-Aminolevulinate => Porphobilinogen. Reaction R00036 (Mahau_1240), as in step 3 of module M00846.
(5) Porphobilinogen => Hydroxymethylbilane. Reaction R00084 (Mahau_1238), as in step 4 of module M00846.
(6) Hydroxymethylbilane => Uroporphyrinogen III. Reaction R03165 (Mahau_1239), as in step 5 of module M00846.
(7) Uroporphyrinogen III => Coproporphyrinogen III. Uroporphyrinogen III <=> Coproporphyrinogen III + 4 CO2 (R03197, EC 4.1.1.37). Catalysed by uroporphyrinogen decarboxylase: Mahau_0210, Mahau_0767, Mahau_1296, Mahau_1339, Mahau_1760, Mahau_2253, Mahau_2725.
(8) Coproporphyrinogen III => Protoporphyrinogen IX. Reaction R03220 or R06895. No gene is listed for this step.
(9) Protoporphyrinogen IX => Protoporphyrin. Reaction R03222 or R09489 or R12605. No gene is listed for this step.
(10) Protoporphyrin => Heme. Reaction R00310. No gene is listed for this step.

## Pimeloyl-ACP biosynthesis, BioC-BioH pathway, malonyl-ACP => pimeloyl-ACP (module M00572, partly present)
(1) Malonyl-[acyl-carrier protein] => Malonyl-[acp] methyl ester. Reaction R09543. No gene is listed for this step.
(2) Malonyl-[acp] methyl ester => 3-Ketoglutaryl-[acp] methyl ester. Malonyl-[acp] methyl ester + Malonyl-[acyl-carrier protein] <=> 3-Ketoglutaryl-[acp] methyl ester + CO2 + Acyl-carrier protein (R10115, EC 2.3.1.179). Catalysed by 3-oxoacyl-[acyl-carrier-protein] synthase II: Mahau_1050.
(3) 3-Ketoglutaryl-[acp] methyl ester => 3-Hydroxyglutaryl-[acp] methyl ester. 3-Ketoglutaryl-[acp] methyl ester + NADPH + H+ <=> 3-Hydroxyglutaryl-[acp] methyl ester + NADP+ (R10116, EC 1.1.1.100). Catalysed by 3-oxoacyl-[acyl-carrier protein] reductase: Mahau_1048, Mahau_1992.
(4) 3-Hydroxyglutaryl-[acp] methyl ester => Enoylglutaryl-[acp] methyl ester. 3-Hydroxyglutaryl-[acp] methyl ester <=> Enoylglutaryl-[acp] methyl ester + H2O (R10117, EC 4.2.1.59). Catalysed by 3-hydroxyacyl-[acyl-carrier-protein] dehydratase: Mahau_0277.
(5) Enoylglutaryl-[acp] methyl ester => Glutaryl-[acp] methyl ester. Reaction R10118. No gene is listed for this step.
(6) Glutaryl-[acp] methyl ester => 3-Ketopimeloyl-[acp] methyl ester. Glutaryl-[acp] methyl ester + Malonyl-[acyl-carrier protein] <=> 3-Ketopimeloyl-[acp] methyl ester + CO2 + Acyl-carrier protein (R10119, EC 2.3.1.179). Catalysed by 3-oxoacyl-[acyl-carrier-protein] synthase II: Mahau_1050.
(7) 3-Ketopimeloyl-[acp] methyl ester => 3-Hydroxypimeloyl-[acp] methyl ester. 3-Ketopimeloyl-[acp] methyl ester + NADPH + H+ <=> 3-Hydroxypimeloyl-[acp] methyl ester + NADP+ (R10120, EC 1.1.1.100). Catalysed by 3-oxoacyl-[acyl-carrier protein] reductase: Mahau_1048, Mahau_1992.
(8) 3-Hydroxypimeloyl-[acp] methyl ester => Enoylpimeloyl-[acp] methyl ester. 3-Hydroxypimeloyl-[acp] methyl ester <=> Enoylpimeloyl-[acp] methyl ester + H2O (R10121, EC 4.2.1.59). Catalysed by 3-hydroxyacyl-[acyl-carrier-protein] dehydratase: Mahau_0277.
(9) Enoylpimeloyl-[acp] methyl ester => Pimeloyl-[acyl-carrier protein] methyl ester. Reaction R10122. No gene is listed for this step.
(10) Pimeloyl-[acyl-carrier protein] methyl ester => Pimeloyl-[acyl-carrier protein]. Reaction R09725. No gene is listed for this step.

## Cobalamin biosynthesis, aerobic, uroporphyrinogen III => precorrin 2 => cobyrinate a,c-diamide (module M00925, partly present)
(1) Uroporphyrinogen III => Precorrin 2. Reaction R03194 (Mahau_1239), as in step 6 of module M00846.
(2) Precorrin 2 => Precorrin 3A. S-Adenosyl-L-methionine + Precorrin 2 <=> S-Adenosyl-L-homocysteine + Precorrin 3A + H+ (R03948, EC 2.1.1.130). Catalysed by precorrin-2/cobalt-factor-2 C20-methyltransferase: Mahau_1233.
(3) Precorrin 3A => Precorrin 3B. Reaction R05217. No gene is listed for this step.
(4) Precorrin 3B => Precorrin 4. S-Adenosyl-L-methionine + Precorrin 3B <=> S-Adenosyl-L-homocysteine + Precorrin 4 (R05180, EC 2.1.1.131). Catalysed by precorrin-3B C17-methyltransferase / cobalt-factor III methyltransferase: Mahau_1236.
(5) Precorrin 4 => Precorrin 5. S-Adenosyl-L-methionine + Precorrin 4 <=> S-Adenosyl-L-homocysteine + Precorrin 5 (R05181, EC 2.1.1.133). Catalysed by precorrin-4/cobalt-precorrin-4 C11-methyltransferase: Mahau_1234.
(6) Precorrin 5 => Precorrin 6X. Reaction R05219. No gene is listed for this step.
(7) Precorrin 6X => Precorrin 6Y. Reaction R05150. No gene is listed for this step.
(8) Precorrin 6Y => Precorrin 8X. Reaction R05149. No gene is listed for this step.
(9) Precorrin 8X <=> Hydrogenobyrinate (R05177, EC 5.4.99.61). Catalysed by precorrin-8X/cobalt-precorrin-8 methylmutase: Mahau_1226.
(10) Hydrogenobyrinate => Hydrogenobyrinate a,c diamide. Hydrogenobyrinate + 2 L-Glutamine + 2 ATP + 2 H2O <=> Hydrogenobyrinate a,c diamide + 2 Orthophosphate + 2 L-Glutamate + 2 ADP (R05224, EC 6.3.5.9). Catalysed by cobyrinic acid a,c-diamide synthase: Mahau_1224.
(11) Hydrogenobyrinate a,c diamide => Cob(II)yrinate a,c diamide. Reaction R05227. No gene is listed for this step.

## Adenine ribonucleotide biosynthesis, IMP => ADP,ATP (module M00049, partly present)
(1) IMP => N6-(1,2-Dicarboxyethyl)-AMP. GTP + IMP + L-Aspartate <=> GDP + Orthophosphate + N6-(1,2-Dicarboxyethyl)-AMP (R01135, EC 6.3.4.4). Catalysed by adenylosuccinate synthase: Mahau_0418.
(2) N6-(1,2-Dicarboxyethyl)-AMP => AMP. N6-(1,2-Dicarboxyethyl)-AMP <=> Fumarate + AMP (R01083, EC 4.3.2.2). Catalysed by adenylosuccinate lyase: Mahau_0663.
(3) AMP => ADP. ATP + AMP <=> 2 ADP (R00127, EC 2.7.4.3). Catalysed by adenylate kinase: Mahau_2135.
(4) ADP => ATP. Reaction R00331. No gene is listed for this step.

## Pyrimidine ribonucleotide biosynthesis, UMP => UDP/UTP,CDP/CTP (module M00052, partly present)
(1) UMP <=> UDP. ATP + UMP <=> ADP + UDP (R00158, EC 2.7.4.22). Catalysed by uridylate kinase: Mahau_1912.
(2) UDP <=> UTP. Reaction R00156. No gene is listed for this step.
(3) UTP => CTP. ATP + UTP + Ammonia <=> ADP + Orthophosphate + CTP (R00571, EC 6.3.4.2). Catalysed by CTP synthase: Mahau_1553. Alternatively: ATP + UTP + L-Glutamine + H2O <=> ADP + Orthophosphate + CTP + L-Glutamate (R00573, EC 6.3.4.2). Catalysed by CTP synthase: Mahau_1553.
(4) CTP <=> CDP. Reaction R00570. No gene is listed for this step.

## Further reactions
- Adenylyl-[sulfur-carrier protein] => Thiocarboxy-[sulfur-carrier protein]. [Enzyme]-S-sulfanylcysteine + Adenylyl-[sulfur-carrier protein] + Reduced acceptor <=> AMP + Thiocarboxy-[sulfur-carrier protein] + [Enzyme]-cysteine + Acceptor (R07461, EC 2.8.1.4). Catalysed by tRNA uracil 4-sulfurtransferase: Mahau_1694.
- L-Tyrosine => Iminoglycine. L-Tyrosine + S-Adenosyl-L-methionine + Reduced acceptor <=> Iminoglycine + 4-Cresol + 5'-Deoxyadenosine + L-Methionine + Acceptor (R10246, EC 4.1.99.19). Catalysed by 2-iminoacetate synthase: Mahau_0235.
- Aminoimidazole ribotide => 4-Amino-2-methyl-5-(phosphooxymethyl)pyrimidine. Aminoimidazole ribotide + S-Adenosyl-L-methionine <=> 4-Amino-2-methyl-5-(phosphooxymethyl)pyrimidine + 5'-Deoxyadenosine + L-Methionine + Formate + CO (R03472, EC 4.1.99.17). Catalysed by phosphomethylpyrimidine synthase: Mahau_2046.
- 4-Amino-5-hydroxymethyl-2-methylpyrimidine diphosphate + 2-(2-Carboxy-4-methylthiazol-5-yl)ethyl phosphate => Thiamin monophosphate. 4-Amino-5-hydroxymethyl-2-methylpyrimidine diphosphate + 2-(2-Carboxy-4-methylthiazol-5-yl)ethyl phosphate <=> Thiamin monophosphate + Diphosphate + CO2 (R10712, EC 2.5.1.3). Catalysed by thiamine-phosphate pyrophosphorylase: Mahau_2043.
- 1,4-Dihydroxy-2-naphthoate + all-trans-Polyprenyl diphosphate => Demethylmenaquinol. all-trans-Polyprenyl diphosphate + 1,4-Dihydroxy-2-naphthoate <=> Demethylmenaquinol + Diphosphate + CO2 (R10757, EC 2.5.1.74). Catalysed by 1,4-dihydroxy-2-naphthoate polyprenyltransferase: Mahau_0760, Mahau_1244.
- 4-Hydroxybenzoate + all-trans-Polyprenyl diphosphate => 4-Hydroxy-3-polyprenylbenzoate. all-trans-Polyprenyl diphosphate + 4-Hydroxybenzoate <=> 4-Hydroxy-3-polyprenylbenzoate + Diphosphate (R05000, EC 2.5.1.39). Catalysed by 4-hydroxybenzoate polyprenyltransferase: Mahau_2237.
- 4-Hydroxy-3-polyprenylbenzoate => 2-Polyprenylphenol. 2-Polyprenylphenol + CO2 <=> 4-Hydroxy-3-polyprenylbenzoate (R04985, EC 4.1.1.98). Catalysed by 4-hydroxy-3-polyprenylbenzoate decarboxylase: Mahau_2238; flavin prenyltransferase: Mahau_2236.
- L-Formylkynurenine => L-Kynurenine. L-Formylkynurenine + H2O <=> Formate + L-Kynurenine (R01959, EC 3.5.1.9). Catalysed by arylformamidase: Mahau_0325.
- 7,8-Dihydroneopterin => 6-(Hydroxymethyl)-7,8-dihydropterin. 7,8-Dihydroneopterin <=> Glycolaldehyde + 6-(Hydroxymethyl)-7,8-dihydropterin (R03504, EC 4.1.2.25). Catalysed by 7,8-dihydroneopterin aldolase/epimerase/oxygenase: Mahau_1162.
- 6-(Hydroxymethyl)-7,8-dihydropterin => Dihydropteroate. 6-(Hydroxymethyl)-7,8-dihydropterin + 4-Aminobenzoate <=> Dihydropteroate + H2O (R03066, EC 2.5.1.15). Catalysed by dihydropteroate synthase: Mahau_1161.
- 6-Hydroxymethyl-7,8-dihydropterin diphosphate => Dihydropteroate. 6-Hydroxymethyl-7,8-dihydropterin diphosphate + 4-Aminobenzoate <=> Diphosphate + Dihydropteroate (R03067, EC 2.5.1.15). Catalysed by dihydropteroate synthase: Mahau_1161.
- Dihydropteroate => Dihydrofolate. ATP + Dihydropteroate + L-Glutamate <=> ADP + Orthophosphate + Dihydrofolate (R02237, EC 6.3.2.12, 6.3.2.17). Catalysed by dihydrofolate synthase / folylpolyglutamate synthase: Mahau_1498.
- D-Glucose 1-phosphate => UDP-glucose. UTP + D-Glucose 1-phosphate <=> Diphosphate + UDP-glucose (R00289, EC 2.7.7.9). Catalysed by UTP--glucose-1-phosphate uridylyltransferase: Mahau_2583.
- D-Glucuronate => L-Gulonate. L-Gulonate + NADP+ <=> D-Glucuronate + NADPH + H+ (R01481, EC 1.1.1.2). Catalysed by alcohol dehydrogenase (NADP+): Mahau_2298.
- Thiamine => Thiamin diphosphate. ATP + Thiamine <=> AMP + Thiamin diphosphate (R00619, EC 2.7.6.2). Catalysed by thiamine pyrophosphokinase: Mahau_0992.
- Dethiobiotin => Biotin. Dethiobiotin + Sulfur donor + 2 S-Adenosyl-L-methionine + 2 e- + 2 H+ <=> Biotin + 2 L-Methionine + 2 5'-Deoxyadenosine (R01078, EC 2.8.1.6). Catalysed by biotin synthase: Mahau_0433.
- (2R)-O-Phospho-3-sulfolactate => (2R)-3-Sulfolactate. (2R)-O-Phospho-3-sulfolactate + H2O <=> (2R)-3-Sulfolactate + Orthophosphate (R05789, EC 3.1.3.71). Catalysed by 2-phosphosulfolactate phosphatase: Mahau_2379.
- L-Valine <=> 3-Methyl-2-oxobutanoic acid. L-Valine + 2-Oxoglutarate <=> 3-Methyl-2-oxobutanoic acid + L-Glutamate (R01214, EC 2.6.1.42). Catalysed by branched-chain amino acid aminotransferase: Mahau_0212.
- 3-Aminopropanal => beta-Alanine. 3-Aminopropanal + NAD+ + H2O <=> beta-Alanine + NADH + H+ (R00904, EC 1.2.1.3). Catalysed by aldehyde dehydrogenase (NAD+): Mahau_2111.
- D-Ribose 5-phosphate + D-Glyceraldehyde 3-phosphate + L-Glutamine => Pyridoxal phosphate. D-Ribose 5-phosphate + D-Glyceraldehyde 3-phosphate + L-Glutamine <=> Pyridoxal phosphate + L-Glutamate + 3 H2O + Orthophosphate (R10089, EC 4.3.3.6). Catalysed by pyridoxal 5'-phosphate synthase pdxS subunit: Mahau_2251; pyridoxal 5'-phosphate synthase pdxT subunit: Mahau_2252.
- Chorismate => 4-Amino-4-deoxychorismate. Chorismate + L-Glutamine <=> 4-Amino-4-deoxychorismate + L-Glutamate (R01716, EC 2.6.1.85). Catalysed by para-aminobenzoate synthetase component II: Mahau_1989.
- GTP => 7,8-Dihydroneopterin 3'-triphosphate. GTP + H2O <=> 7,8-Dihydroneopterin 3'-triphosphate + Formate (R00424, EC 3.5.4.16). Catalysed by GTP cyclohydrolase IA: Mahau_1159.
- 4-Methyl-5-(2-phosphooxyethyl)thiazole + 4-Amino-5-hydroxymethyl-2-methylpyrimidine diphosphate => Thiamin monophosphate. 4-Amino-5-hydroxymethyl-2-methylpyrimidine diphosphate + 4-Methyl-5-(2-phosphooxyethyl)thiazole <=> Diphosphate + Thiamin monophosphate (R03223, EC 2.5.1.3). Catalysed by thiamine-phosphate pyrophosphorylase: Mahau_2043.
- NAD+ => NADP+. ATP + NAD+ <=> ADP + NADP+ (R00104, EC 2.7.1.23). Catalysed by NAD+ kinase: Mahau_0791.
- Tetrahydrofolate <=> THF-L-glutamate. ATP + Tetrahydrofolate + L-Glutamate <=> ADP + Orthophosphate + THF-L-glutamate (R00942, EC 6.3.2.17). Catalysed by dihydrofolate synthase / folylpolyglutamate synthase: Mahau_1498.
- 5-(2-Hydroxyethyl)-4-methylthiazole => 4-Methyl-5-(2-phosphooxyethyl)thiazole. ATP + 5-(2-Hydroxyethyl)-4-methylthiazole <=> ADP + 4-Methyl-5-(2-phosphooxyethyl)thiazole (R04448, EC 2.7.1.50). Catalysed by hydroxyethylthiazole kinase: Mahau_2045.
- L-Methionine => S-Adenosyl-L-methionine. Orthophosphate + Diphosphate + S-Adenosyl-L-methionine <=> ATP + L-Methionine + H2O (R00177, EC 2.5.1.6). Catalysed by S-adenosylmethionine synthetase: Mahau_1832.
- Nicotinate => Nicotinate D-ribonucleotide. Nicotinate D-ribonucleotide + Diphosphate + ADP + Orthophosphate <=> Nicotinate + 5-Phospho-alpha-D-ribose 1-diphosphate + ATP + H2O + H+ (R01724, EC 6.3.4.21). Catalysed by nicotinate phosphoribosyltransferase: Mahau_1662.
- Cob(I)alamin => Cobamide coenzyme. ATP + Cob(I)alamin <=> Triphosphate + Cobamide coenzyme (R01492, EC 2.5.1.17). Catalysed by cob(I)alamin adenosyltransferase: Mahau_1399.
- L-Cysteine => [Enzyme]-S-sulfanylcysteine. [Enzyme]-cysteine + L-Cysteine <=> [Enzyme]-S-sulfanylcysteine + L-Alanine (R07460, EC 2.8.1.7). Catalysed by cysteine desulfurase: Mahau_1354, Mahau_1695.
- THF-polyglutamate <=> THF-polyglutamate. ATP + THF-polyglutamate(n) + L-Glutamate <=> ADP + Orthophosphate + THF-polyglutamate(n+1) (R04241, EC 6.3.2.17). Catalysed by dihydrofolate synthase / folylpolyglutamate synthase: Mahau_1498.

## Other genes on the map
- Mahau_1163: 2-amino-4-hydroxy-6-hydroxymethyldihydropteridine pyrophosphokinase [K00950; EC 2.7.6.3]

## Modules complete in this genome
- C1-unit interconversion, prokaryotes (M00140)
- NAD biosynthesis, aspartate => quinolinate => NAD (M00115)
- Coenzyme A biosynthesis, pantothenate => CoA (M00120)
- Cobalamin biosynthesis, cobyrinate a,c-diamide => cobalamin (M00122)
- Siroheme biosynthesis, glutamyl-tRNA => siroheme (M00846)
- Pyridoxal phosphate biosynthesis, R5P + glyceraldehyde-3P + glutamine => pyridoxal-P (M00916)
